One subsystem of Lactobacillus helveticus CIRM-BIA 101 (Tjmoutinho/Lactobacillus), a genome-scale metabolic model of Lactobacillus helveticus: 7 reactions and 4 genes.
The model file names no subsystems; reactions are grouped by the subsystem or pathway that their identifiers have in BiGG, VMH, KEGG or MetaCyc, so a group may be only a fragment of its pathway.

- ATP + L-Lysine + UDP-N-acetylmuramoyl-L-alanyl-D-glutamate <=> ADP + Phosphate + H+ + UDP-N-acetylmuramoyl-L-alanyl-D-glutamyl-L-lysine in the cytosol. UDP-N-acetylmuramoyl-L-alanyl-D-glutamate:L-lysine gamma-ligase (ADP-forming) (EC 6.3.2.7), encoded by 1226336_._3_._peg_._1182.
- H2O + Bactoprenyl diphosphate => Phosphate + 2 H+ + Undecaprenylphosphate in the cytosol. Undecaprenyl-diphosphate phosphohydrolase (EC 3.6.1.27), no gene assigned.
- Undecaprenylphosphate + UDPMurAc(oyl-L-Ala-D-gamma-Glu-L-Lys-D-Ala-D-Ala) <=> UMP + MurAc(oyl-L-Ala-D-gamma-Glu-L-Lys-D-Ala-D-Ala)-diphospho- undecaprenol in the cytosol. UDPMurAc(oyl-L-Ala-D-gamma-Glu-L-Lys-D-Ala-D-Ala):undecaprenyl-phosphate phospho-N-acetylmuramoyl-pentapeptide-transferase (EC 2.7.8.13), encoded by 1226336_._3_._peg_._2030.
- Undecaprenylphosphate + UDP-N-acetylmuramoyl-L-alanyl-D-glutamyl-6-carboxy-L-lysyl-D-alanyl- D-alanine <=> UMP + Undecaprenyl-diphospho-N-acetylmuramoyl-L-alanyl-D-glutamyl-meso-2-6-diaminopimeloyl-D-alanyl-D-alanine in the cytosol. UDP-N-acetylmuramoyl-L-alanyl-gamma-D-glutamyl-meso-2,6-diaminopimeloyl-D-alanyl-D-alanine:undecaprenyl-phosphate phospho-N-acetylmuramoyl-pentapeptide-transferase (EC 2.7.8.13), encoded by 1226336_._3_._peg_._2030.
- UDP-N-acetylglucosamine + Undecaprenyl-diphospho-N-acetylmuramoyl-L-alanyl-D-glutamyl-meso-2-6-diaminopimeloyl-D-alanyl-D-alanine <=> UDP + Undecaprenyl-diphospho-N-acetylmuramoyl--N-acetylglucosamine-L-ala-D-glu-meso-2-6-diaminopimeloyl-D-ala-D-ala in the cytosol. UDP-N-acetyl-D-glucosamine:undecaprenyl-diphospho-N-acetylmuramoyl-L-alanyl-gamma-D-glutamyl-meso-2,6-diaminopimeloyl-D-alanyl-D-alanine 4-beta-N-acetylglucosaminlytransferase (EC 2.4.1.227), encoded by 1226336_._3_._peg_._2032.
- UDP-N-acetylglucosamine + MurAc(oyl-L-Ala-D-gamma-Glu-L-Lys-D-Ala-D-Ala)-diphospho- undecaprenol <=> UDP + Undecaprenyl-diphospho-N-acetylmuramoyl-(N-acetylglucosamine)-L-alanyl-gamma-D-glutamyl-L-lysyl-D-alanyl-D-alanine in the cytosol. UDP-N-acetyl-D-glucosamine:N-acetyl-alpha-D-muramyl(oyl-L-Ala-gamma-D-Glu-L-Lys-D-Ala-D-Ala)-diphosphoundecaprenol 4-beta-N-acetylglucosaminlytransferase (EC 2.4.1.227), encoded by 1226336_._3_._peg_._2032.
- ATP + NH3 + Undecaprenyl-diphospho-N-acetylmuramoyl-(N-acetylglucosamine)-L-alanyl-gamma-D-glutamyl-L-lysyl-D-alanyl-D-alanine => ADP + Phosphate + H+ + Undecaprenyl-diphospho-N-acetylmuramoyl-(N-acetylglucosamine)-L-alanyl-D-isoglutaminyl-L-lysyl-D-alanyl-D-alanine in the cytosol. Undecaprenyl-diphospho-N-acetylmuramoyl-(N-acetylglucosamine)-L-alanyl-gamma-D-glutamyl-L-lysyl-D-alanyl-D-alanine:ammonia ligase (ADP-forming) (EC 6.3.5.-), encoded by 1226336_._3_._peg_._1171.

Subsystem: Peptidoglycan biosynthesis